One subsystem of GCA_006742065.1 (dienerlab/2026_strain_course), a genome-scale metabolic model of an organism or community that the file does not name: 112 reactions and 5 genes.

- CoA + 3-Oxoadipyl-CoA → Acetyl-CoA + Succinyl-CoA in the cytosol. Succinyl-CoA:acetyl-CoA C-acyltransferase (EC 2.3.1.16, 2.3.1.9), encoded by AP019716_1_414.
- 2 Acetyl-CoA ⇌ CoA + Acetoacetyl-CoA in the cytosol. Acetyl-CoA:acetyl-CoA C-acetyltransferase (EC 2.3.1.16, 2.3.1.9), encoded by AP019716_1_414.
- NAD + (S)-3-Hydroxybutyryl-CoA ⇌ H+ + NADH + Acetoacetyl-CoA in the cytosol. (S)-3-Hydroxybutanoyl-CoA:NAD+ oxidoreductase (EC 1.1.1.35), encoded by AP019716_1_321.
- Acetyl-CoA + Propionyl-CoA ⇌ CoA + 2-Methylacetoacetyl-CoA in the cytosol. acetyl-CoA:propanoyl-CoA 2-C-acetyltransferase (EC 2.3.1.16, 2.3.1.9), encoded by AP019716_1_414.
- Acetyl-CoA + Butyryl-CoA ⇌ CoA + 3-Oxohexanoyl-CoA in the cytosol. butanoyl-CoA:acetyl-CoA C-butanoyltransferase (EC 2.3.1.16, 2.3.1.9), encoded by AP019716_1_414.
- NAD + (S)-Hydroxyhexanoyl-CoA ⇌ H+ + NADH + 3-Oxohexanoyl-CoA in the cytosol. (S)-Hydroxyhexanoyl-CoA:NAD+ oxidoreductase (EC 1.1.1.35), encoded by AP019716_1_321.
- Acetyl-CoA + Octanoyl-CoA ⇌ CoA + 3-Oxodecanoyl-CoA in the cytosol. Octanoyl-CoA:acetyl-CoA C-acyltransferase (EC 2.3.1.16, 2.3.1.9), encoded by AP019716_1_414.
- NAD + (S)-Hydroxydecanoyl-CoA ⇌ H+ + NADH + 3-Oxodecanoyl-CoA in the cytosol. (S)-Hydroxydecanoyl-CoA:NAD+ oxidoreductase (EC 1.1.1.35), encoded by AP019716_1_321.
- Acetyl-CoA + Myristoyl-CoA ⇌ CoA + 3-Oxopalmitoyl-CoA in the cytosol. myristoyl-CoA:acetylCoA C-myristoyltransferase (EC 2.3.1.16, 2.3.1.9), encoded by AP019716_1_414.
- NAD + (S)-3-Hydroxyhexadecanoyl-CoA ⇌ H+ + NADH + 3-Oxopalmitoyl-CoA in the cytosol. (S)-3-Hydroxyhexadecanoyl-CoA:NAD+ oxidoreductase (EC 1.1.1.35), encoded by AP019716_1_321.
- Acetyl-CoA + Decanoyl-CoA ⇌ CoA + 3-Oxododecanoyl-CoA in the cytosol. Decanoyl-CoA:acetyl-CoA C-acyltransferase (EC 2.3.1.16, 2.3.1.9), encoded by AP019716_1_414.
- NAD + (S)-3-Hydroxydodecanoyl-CoA ⇌ H+ + NADH + 3-Oxododecanoyl-CoA in the cytosol. (S)-3-Hydroxydodecanoyl-CoA:NAD+ oxidoreductase (EC 1.1.1.35), encoded by AP019716_1_321.
- Acetyl-CoA + Hexanoyl-CoA ⇌ CoA + 3-Oxooctanoyl-CoA in the cytosol. Hexanoyl-CoA:acetyl-CoA C-acyltransferase (EC 2.3.1.16, 2.3.1.9), encoded by AP019716_1_414.
- NAD + (S)-Hydroxyoctanoyl-CoA ⇌ H+ + NADH + 3-Oxooctanoyl-CoA in the cytosol. (S)-Hydroxyoctanoyl-CoA:NAD+ oxidoreductase (EC 1.1.1.35), encoded by AP019716_1_321.
- CoA + Benzoyl acetyl-CoA ⇌ H+ + Acetyl-CoA + Benzoyl-CoA in the cytosol. rxn03796 (EC 2.3.1.16, 2.3.1.9), encoded by AP019716_1_414.
- Acetyl-CoA + Acyl-CoA ⇌ CoA + 3-Oxoacyl-CoA in the cytosol. Acyl-CoA:acetyl-CoA C-acyltransferase (EC 2.3.1.16, 2.3.1.9), encoded by AP019716_1_414.
- NAD + (S)-3-Hydroxyacyl-CoA ⇌ H+ + NADH + 3-Oxoacyl-CoA in the cytosol. (3S)-3-Hydroxyacyl-CoA:NAD+ oxidoreductase (EC 1.1.1.35), encoded by AP019716_1_321.
- Acetyl-CoA + Lauroyl-CoA ⇌ CoA + 3-Oxotetradecanoyl-CoA in the cytosol. Lauroyl-CoA:acetyl-CoA C-acyltransferase (EC 2.3.1.16, 2.3.1.9), encoded by AP019716_1_414.
- H+ + NADH + 3-Oxotetradecanoyl-CoA → NAD + (S)-3-Hydroxytetradecanoyl-CoA in the cytosol. (S)-3-Hydroxytetradecanoyl-CoA:NAD+ oxidoreductase (EC 1.1.1.35), encoded by AP019716_1_321.
- (S)-3-Hydroxytetradecanoyl-CoA ⇌ H2O + (2E)-Tetradecenoyl-CoA in the cytosol. (S)-3-Hydroxytetradecanoyl-CoA hydro-lyase (EC 4.2.1.74), encoded by AP019716_1_317.
- H+ + FAD + Myristoyl-CoA ⇌ FADH2 + (2E)-Tetradecenoyl-CoA in the cytosol. Tetradecanoyl-CoA:(acceptor) 2,3-oxidoreductase (EC 1.3.8.7), encoded by AP019716_1_2097 or AP019716_1_318.
- Acetyl-CoA + OPC6-CoA ⇌ CoA + 3-Oxo-OPC8-CoA in the cytosol. rxn07681 (EC 2.3.1.16, 2.3.1.9), encoded by AP019716_1_414.
- NAD + 3-Hydroxy-OPC8-CoA ⇌ H+ + NADH + 3-Oxo-OPC8-CoA in the cytosol. rxn07680 (EC 1.1.1.35), encoded by AP019716_1_321.
- Acetyl-CoA + OPC4-CoA ⇌ CoA + 3-Oxo-OPC6-CoA in the cytosol. rxn07685 (EC 2.3.1.16, 2.3.1.9), encoded by AP019716_1_414.
- NAD + 3-Hydroxy-OPC6-CoA ⇌ H+ + NADH + 3-Oxo-OPC6-CoA in the cytosol. rxn07684 (EC 1.1.1.35), encoded by AP019716_1_321.
- Acetyl-CoA + (+)-7-Isojasmonic acid CoA ⇌ CoA + 3-Oxo-OPC4-CoA in the cytosol. rxn07689 (EC 2.3.1.16, 2.3.1.9), encoded by AP019716_1_414.
- NAD + 3-Hydroxy-OPC4-CoA ⇌ H+ + NADH + 3-Oxo-OPC4-CoA in the cytosol. rxn07688 (EC 1.1.1.35), encoded by AP019716_1_321.
- Acetyl-CoA + (4Z,7Z,10Z,13Z,16Z,19Z)-Docosahexaenoyl-CoA ⇌ CoA + (6Z,9Z,12Z,15Z,18Z,21Z)-3-Oxotetracosahexa-6,9,12,15,18,21-enoyl-CoA in the cytosol. rxn07727 (EC 2.3.1.16, 2.3.1.9), encoded by AP019716_1_414.
- NAD + (6Z,9Z,12Z,15Z,18Z,21Z)-3-Hydroxytetracosahexa-6,9,12,15,18,21- enoyl-CoA ⇌ H+ + NADH + (6Z,9Z,12Z,15Z,18Z,21Z)-3-Oxotetracosahexa-6,9,12,15,18,21-enoyl-CoA in the cytosol. rxn07726 (EC 1.1.1.35, 1.1.1.211), encoded by AP019716_1_321.
- Acetyl-CoA + (4Z,7Z,10Z,13Z,16Z)-Docosapentaenoyl-CoA ⇌ CoA + (6Z,9Z,12Z,15Z,18Z)-3-Oxotetracosapenta-6,9,12,15,18-enoyl-CoA in the cytosol. rxn07743 (EC 2.3.1.16, 2.3.1.9), encoded by AP019716_1_414.
- NAD + (6Z,9Z,12Z,15Z,18Z)-3-Hydroxytetracosapenta-6,9,12,15,18-enoyl-CoA ⇌ H+ + NADH + (6Z,9Z,12Z,15Z,18Z)-3-Oxotetracosapenta-6,9,12,15,18-enoyl-CoA in the cytosol. rxn07742 (EC 1.1.1.35, 1.1.1.211), encoded by AP019716_1_321.
- CoA + 7-Methyl-3-oxo-6-octenoyl-CoA ⇌ Acetyl-CoA + 5-Methylhex-4-enoyl-CoA in the cytosol. 7-methyl-3-oxo-6-octenoyl-CoA:acetyl-CoA C-acyltransferase (EC 2.3.1.16, 2.3.1.9), encoded by AP019716_1_414.
- CoA + 5-Methyl-3-oxo-4-hexenoyl-CoA ⇌ H+ + Acetyl-CoA + Dimethylacryloyl-CoA in the cytosol. 3-methylcrotonyl-CoA:acetyl-CoA C-acyltransferase (EC 2.3.1.16, 2.3.1.9), encoded by AP019716_1_414.
- 3-Hydroxyisovaleryl-CoA ⇌ H2O + H+ + Dimethylacryloyl-CoA in the cytosol. 3-Hydroxyisopentyl-CoA hydro-lyase (EC 4.2.1.17), encoded by AP019716_1_317.
- ATP + CoA + Butyrate → PPi + H+ + AMP + Butyryl-CoA in the cytosol. Butanoate:CoA ligase (AMP-forming) (EC 6.2.1.2, 6.2.1.3), no gene assigned.
- ATP + CoA + Palmitate → PPi + H+ + AMP + Palmitoyl-CoA in the cytosol. Palmitate:CoA ligase (AMP-forming) (EC 6.2.1.2, 6.2.1.3), no gene assigned.
- H+ + FAD + Palmitoyl-CoA → FADH2 + (2E)-Hexadecenoyl-CoA in the cytosol. Palmitoyl-CoA:oxygen 2-oxidoreductase (EC 1.3.8.7), encoded by AP019716_1_2097 or AP019716_1_318.
- (S)-3-Hydroxyhexadecanoyl-CoA ⇌ H2O + (2E)-Hexadecenoyl-CoA in the cytosol. (S)-3-Hydroxyhexadecanoyl-CoA hydro-lyase (EC 4.2.1.74), encoded by AP019716_1_317.
- O2 + 2 Isobutyryl-CoA → 2 H2O + 2 Methacrylyl-CoA in the cytosol. 2-Methylpropanoyl-CoA:oxygen 2,3-oxidoreductase (EC 1.3.8.1), encoded by AP019716_1_2097 or AP019716_1_318.
- H2O + Methacrylyl-CoA ⇌ (S)-3-Hydroxyisobutyryl-CoA in the cytosol. (S)-3-Hydroxyisobutyryl-CoA hydro-lyase (EC 4.2.1.150), encoded by AP019716_1_317.
- H2O + H+ + Methacrylyl-CoA ⇌ 3-Hydroxyisobutyryl-CoA in the cytosol. Enoyl-CoA hydratase (EC 4.2.1.17), encoded by AP019716_1_317.
- (S)-3-Hydroxybutyryl-CoA ⇌ H2O + Crotonyl-CoA in the cytosol. (S)-3-Hydroxybutanoyl-CoA hydro-lyase (EC 4.2.1.55), encoded by AP019716_1_317.
- FADH2 + Crotonyl-CoA → H+ + FAD + Butyryl-CoA in the cytosol. Butanoyl-CoA:oxygen 2-oxidoreductase (EC 1.3.8.1), encoded by AP019716_1_2097 or AP019716_1_318.
- (R)-3-Hydroxybutanoyl-CoA ⇌ H2O + Crotonyl-CoA in the cytosol. (3R)-3-Hydroxybutanoyl-CoA hydro-lyase (EC 4.2.1.55), encoded by AP019716_1_317.
- H2O + H+ + Crotonyl-CoA ⇌ 3-Hydroxybutanoyl-CoA in the cytosol. rxn03874 (EC 4.2.1.55), encoded by AP019716_1_317.
- 3-Hydroxypropanoyl-CoA ⇌ H2O + Acrylyl-CoA in the cytosol. 3-Hydroxypropionyl-CoA hydro-lyase (EC 4.2.1.116), encoded by AP019716_1_317.
- O2 + 2 2-Methylbutyryl-CoA → 2 H2O + 2 Tiglyl-CoA in the cytosol. (S)-2-methylbutanoyl-CoA:oxygen 2,3-oxidoreductase (EC 1.3.8.1), encoded by AP019716_1_2097 or AP019716_1_318.
- 2-methyl-3-hydroxy-butyryl-CoA ⇌ H2O + Tiglyl-CoA in the cytosol. (2S,3S)-3-Hydroxy-2-methylbutanoyl-CoA hydro-liase (EC 4.2.1.150), encoded by AP019716_1_317.
- H2O + H+ + Tiglyl-CoA ⇌ 3-Hydroxy-2-methyl-butyryl-CoA in the cytosol. Enoyl-CoA-hydratase-1 (EC 4.2.1.17), encoded by AP019716_1_317.
- H+ + FAD + Isovaleryl-CoA → FADH2 + Dimethylacryloyl-CoA in the cytosol. 3-Methylbutanoyl-CoA:(acceptor) 2,3-oxidoreductase (EC 1.3.8.4), encoded by AP019716_1_2097 or AP019716_1_318.
- (S)-3-Hydroxydodecanoyl-CoA ⇌ H2O + (2E)-Dodecenoyl-CoA in the cytosol. (S)-3-Hydroxydodecanoyl-CoA hydro-lyase (EC 4.2.1.74), encoded by AP019716_1_317.
- H+ + FAD + Lauroyl-CoA ⇌ FADH2 + (2E)-Dodecenoyl-CoA in the cytosol. Lauroyl-CoA:(acceptor) 2,3-oxidoreductase (EC 1.3.8.7), encoded by AP019716_1_2097 or AP019716_1_318.
- (S)-Hydroxydecanoyl-CoA ⇌ H2O + (2E)-Decenoyl-CoA in the cytosol. (S)-Hydroxydecanoyl-CoA hydro-lyase (EC 4.2.1.74), encoded by AP019716_1_317.
- H+ + FAD + Decanoyl-CoA ⇌ FADH2 + (2E)-Decenoyl-CoA in the cytosol. Decanoyl-CoA:(acceptor) 2,3-oxidoreductase (EC 1.3.8.7), encoded by AP019716_1_2097 or AP019716_1_318.
- (S)-Hydroxyoctanoyl-CoA ⇌ H2O + (2E)-Octenoyl-CoA in the cytosol. (S)-Hydroxyoctanoyl-CoA hydro-lyase (EC 4.2.1.74), encoded by AP019716_1_317.
- H+ + FAD + Octanoyl-CoA ⇌ FADH2 + (2E)-Octenoyl-CoA in the cytosol. Octanoyl-CoA:oxygen 2-oxidoreductase (EC 1.3.8.7), encoded by AP019716_1_2097 or AP019716_1_318.
- (S)-Hydroxyhexanoyl-CoA ⇌ H2O + (2E)-Hexenoyl-CoA in the cytosol. (S)-Hydroxyhexanoyl-CoA hydro-lyase (EC 4.2.1.74), encoded by AP019716_1_317.
- H+ + FAD + Hexanoyl-CoA ⇌ FADH2 + (2E)-Hexenoyl-CoA in the cytosol. Hexanoyl-CoA:(acceptor) 2,3-oxidoreductase (EC 1.3.8.1), encoded by AP019716_1_2097 or AP019716_1_318.
- NAD + 3alpha,7alpha,24-Trihydroxy-5beta-cholestanoyl-CoA ⇌ H+ + NADH + 3alpha,7alpha-Dihydroxy-5beta-24-oxocholestanoyl-CoA in the cytosol. 3alpha,7alpha,24-trihydroxy-5beta-cholestanoyl-CoA:NAD+ oxidoreductase (EC 1.1.1.35), encoded by AP019716_1_321.
- CoA + 3alpha,7alpha-Dihydroxy-5beta-24-oxocholestanoyl-CoA → Propionyl-CoA + Chenodeoxyglycocholoyl-CoA in the cytosol. acetyl-CoA C-acyltransferase, putative / 3-ketoacyl-CoA thiolase, putative (EC 2.3.1.16, 2.3.1.9), encoded by AP019716_1_414.
- 2 H+ + FAD + Propionyl-CoA → Acrylyl-CoA + FADH2 in the cytosol. Propanoyl-CoA:(acceptor) 2,3-oxidoreductase (EC 1.3.8.1), encoded by AP019716_1_2097 or AP019716_1_318.
- 2 H+ + Propionyl-CoA + Electron-transferring flavoprotein → Acrylyl-CoA + Reduced electron-transferring flavoprotein in the cytosol. Propanoyl-CoA:(acceptor) 2,3-oxidoreductase (EC 1.3.8.7), encoded by AP019716_1_2097 or AP019716_1_318.
- NAD + 3alpha,7alpha,12alpha,24-Tetrahydroxy-5beta-cholestanoyl-CoA ⇌ H+ + NADH + 3alpha,7alpha,12alpha-Trihydroxy-5beta-24-oxocholestanoyl-CoA in the cytosol. 3alpha,7alpha,12alpha,24-tetrahydroxy-5beta-cholestanoyl-CoA:NAD+ oxidoreductase (EC 1.1.1.35), encoded by AP019716_1_321.
- NAD + (24R,25R)-3alpha,7alpha,12alpha,24-Tetrahydroxy-5beta-cholestan-26- oyl-CoA ⇌ H+ + NADH + 3alpha,7alpha,12alpha-Trihydroxy-5beta-24-oxocholestanoyl-CoA in the cytosol. 3alpha,7alpha,12alpha,24-tetrahydroxy-5beta-cholestanoyl-CoA:NAD+ oxidoreductase (EC 1.1.1.35), encoded by AP019716_1_321.
- NAD + (Hydroxymethylphenyl)succinyl-CoA ⇌ H+ + NADH + Benzoylsuccinyl-CoA in the cytosol. (3S)-3-Hydroxyacyl-CoA:NAD+ oxidoreductase (EC 1.1.1.35), encoded by AP019716_1_321.
- H2O + cis-2-Methyl-5-isopropylhexa-2,5-dienoyl-CoA ⇌ 3-Hydroxy-2,6-dimethyl-5-methylene-heptanoyl-CoA in the cytosol. cis-2-Methyl-5-isopropylhexa-2,5-dienoyl-CoA hydro-lyase (EC 4.2.1.17), encoded by AP019716_1_317.
- H2O + trans-2-Methyl-5-isopropylhexa-2,5-dienoyl-CoA ⇌ 3-Hydroxy-2,6-dimethyl-5-methylene-heptanoyl-CoA in the cytosol. trans-2-Methyl-5-isopropylhexa-2,5-dienoyl-CoA hydro-lyase (EC 4.2.1.17), encoded by AP019716_1_317.
- H+ + NADH + 3-Oxoadipyl-CoA → NAD + (3S)-3-Hydroxyadipyl-CoA in the cytosol. (S)-3-hydroxyacyl-CoA:NAD+ oxidoreductase (EC 1.1.1.35), encoded by AP019716_1_321.
- H2O + 5-Carboxy-2-pentenoyl-CoA ⇌ H+ + (3S)-3-Hydroxyadipyl-CoA in the cytosol. (3S)-3-hydroxyacyl-CoA hydro-lyase (EC 4.2.1.17), encoded by AP019716_1_317.
- ATP + CoA + fa1 → PPi + AMP + fa1coa in the cytosol. FACOAL140(ISO) (EC 6.2.1.2, 6.2.1.3), no gene assigned.
- ATP + CoA + fa4 → PPi + AMP + fa4coa in the cytosol. FACOAL150(anteiso) (EC 6.2.1.2, 6.2.1.3), no gene assigned.
- ATP + CoA + fa3 → PPi + AMP + fa3coa in the cytosol. FACOAL150(ISO) (EC 6.2.1.2, 6.2.1.3), no gene assigned.
- ATP + CoA + fa6 → PPi + AMP + fa6coa in the cytosol. FACOAL160(ISO) (EC 6.2.1.2, 6.2.1.3), no gene assigned.
- ATP + CoA + fa12 → PPi + AMP + fa12coa in the cytosol. FACOAL170(anteiso) (EC 6.2.1.2, 6.2.1.3), no gene assigned.
- ATP + CoA + fa11 → PPi + AMP + fa11coa in the cytosol. FACOAL170(ISO) (EC 6.2.1.2, 6.2.1.3), no gene assigned.
- ATP + CoA + Myristic acid → PPi + H+ + AMP + Myristoyl-CoA in the cytosol. acyl-coenzyme A ligase (EC 6.2.1.2, 6.2.1.3), no gene assigned.
- (S)-3-Hydroxyacyl-CoA ⇌ H2O + trans-2-Enoyl-CoA in the cytosol. (3S)-3-Hydroxyacyl-CoA hydro-lyase (EC 4.2.1.74), encoded by AP019716_1_317.
- (R)-3-Hydroxyacyl-CoA ⇌ H2O + cis-2,3-Dehydroacyl-CoA in the cytosol. (3R)-3-Hydroxyacyl-CoA hydro-lyase (EC 4.2.1.17), encoded by AP019716_1_317.
- 3-Hydroxy-OPC8-CoA ⇌ H2O + trans-2-Enoyl-OPC8-CoA in the cytosol. rxn07679 (EC 4.2.1.74), encoded by AP019716_1_317.
- 3-Hydroxy-OPC6-CoA ⇌ H2O + trans-2-Enoyl-OPC6-CoA in the cytosol. rxn07683 (EC 4.2.1.74), encoded by AP019716_1_317.
- 3-Hydroxy-OPC4-CoA ⇌ H2O + trans-2-Enoyl-OPC4-CoA in the cytosol. rxn07687 (EC 4.2.1.74), encoded by AP019716_1_317.
- H2O + (2E)-5-Methylhexa-2,4-dienoyl-CoA ⇌ 3-Hydroxy-5-methylhex-4-enoyl-CoA in the cytosol. 3-hydroxy-5-methylhex-4-enoyl-CoA hydro-lyase (EC 4.2.1.17), encoded by AP019716_1_317.
- NAD + 3-Hydroxy-5-methylhex-4-enoyl-CoA ⇌ H+ + NADH + 5-Methyl-3-oxo-4-hexenoyl-CoA in the cytosol. 3-hydroxy-5-methylhex-4-enoyl-CoA:NAD+ oxidoreductase (EC 1.1.1.35), encoded by AP019716_1_321.
- (S)-3-Hydroxyoctadecanoyl-CoA ⇌ H2O + (2E)-Octadecenoyl-CoA in the cytosol. 3-hydroxyacyl-CoA dehydratase (3-hydroxyoctadecanoyl-CoA) (EC 4.2.1.17), encoded by AP019716_1_317.
- ATP [cytosol] + CoA [cytosol] + H+ [extracellular space] + Decanoate [extracellular space] → PPi [cytosol] + 2 H+ [cytosol] + AMP [cytosol] + Decanoyl-CoA [cytosol]. fatty-acid-CoA ligase (decanoate transport via vectoral Co-A coupling) (EC 6.2.1.2, 6.2.1.3), no gene assigned.
- ATP [cytosol] + CoA [cytosol] + H+ [extracellular space] + ddca [extracellular space] → PPi [cytosol] + 2 H+ [cytosol] + AMP [cytosol] + Lauroyl-CoA [cytosol]. fatty-acid-CoA ligase (dodecanoate transport via vectoral Co-A coupling) (EC 6.2.1.2, 6.2.1.3), no gene assigned.
- ATP [cytosol] + CoA [cytosol] + H+ [extracellular space] + Myristic acid [extracellular space] → PPi [cytosol] + 2 H+ [cytosol] + AMP [cytosol] + Myristoyl-CoA [cytosol]. fatty-acid-CoA ligase (tetradecanoate transport via vectoral Co-A coupling) (EC 6.2.1.2, 6.2.1.3), no gene assigned.
- ATP [cytosol] + CoA [cytosol] + H+ [extracellular space] + tetradecenoate [extracellular space] → PPi [cytosol] + H+ [cytosol] + AMP [cytosol] + Tetradecenoyl-CoA [cytosol]. fatty-acid-CoA ligase (tetradecenoate transport via vectoral Co-A coupling) (EC 6.2.1.2, 6.2.1.3), no gene assigned.
- ATP [cytosol] + CoA [cytosol] + H+ [extracellular space] + Palmitate [extracellular space] → PPi [cytosol] + 2 H+ [cytosol] + AMP [cytosol] + Palmitoyl-CoA [cytosol]. fatty-acid-CoA ligase (hexadecanoate transport via vectoral Co-A coupling) (EC 6.2.1.2, 6.2.1.3), no gene assigned.
- ATP [cytosol] + CoA [cytosol] + H+ [extracellular space] + hexadecenoate [extracellular space] → PPi [cytosol] + H+ [cytosol] + AMP [cytosol] + Hexadecenoyl-CoA [cytosol]. fatty-acid-CoA ligase (hexadecenoate transport via vectoral Co-A coupling) (EC 6.2.1.2, 6.2.1.3), no gene assigned.
- ATP [cytosol] + CoA [cytosol] + H+ [extracellular space] + ocdca [extracellular space] → PPi [cytosol] + 2 H+ [cytosol] + AMP [cytosol] + strcoa [cytosol]. fatty-acid-CoA ligase (octadecanoate transport via vectoral Co-A coupling) (EC 6.2.1.2, 6.2.1.3), no gene assigned.
- 2 H+ + FAD + strcoa → FADH2 + (2E)-Octadecenoyl-CoA in the cytosol. acyl-CoA dehydrogenase (octadecanoyl-CoA) (EC 1.3.8.7), encoded by AP019716_1_2097 or AP019716_1_318.
- ATP [cytosol] + CoA [cytosol] + H+ [extracellular space] + octadecenoate [extracellular space] → PPi [cytosol] + H+ [cytosol] + AMP [cytosol] + Octadecenoyl-CoA [cytosol]. fatty-acid-CoA ligase (octadecenoate transport via vectoral Co-A coupling) (EC 6.2.1.2, 6.2.1.3), no gene assigned.
- ATP [cytosol] + CoA [cytosol] + H+ [extracellular space] + Hexanoate [extracellular space] → PPi [cytosol] + 2 H+ [cytosol] + AMP [cytosol] + Hexanoyl-CoA [cytosol]. fatty-acid-CoA ligase (hexanoate transport via vectoral Co-A coupling) (EC 6.2.1.2, 6.2.1.3), no gene assigned.
- ATP [cytosol] + CoA [cytosol] + H+ [extracellular space] + octanoate [extracellular space] → PPi [cytosol] + 2 H+ [cytosol] + AMP [cytosol] + Octanoyl-CoA [cytosol]. fatty-acid-CoA ligase (octanoate transport via vectoral Co-A coupling) (EC 6.2.1.2, 6.2.1.3), no gene assigned.
- NAD + (S)-3-Hydroxyoctadecanoyl-CoA → H+ + NADH + 3-Oxostearoyl-CoA in the cytosol. 3-hydroxyacyl-CoA dehydrogenase (3-oxooctadecanoyl-CoA) (EC 1.1.1.35), encoded by AP019716_1_321.
- CoA + 3-Oxostearoyl-CoA → H+ + Acetyl-CoA + Palmitoyl-CoA in the cytosol. 3-ketoacyl-CoA thiolase (EC 2.3.1.16, 2.3.1.9), encoded by AP019716_1_414.
- ATP + CoA + octanoate → PPi + H+ + AMP + Octanoyl-CoA in the cytosol. octanoyl-CoA ligase (EC 6.2.1.2, 6.2.1.3), no gene assigned.
- ATP + CoA + octadecynoate → PPi + AMP + Octadecynoyl-CoA in the cytosol. fatty-acid--CoA ligase (octadecynoate) (EC 6.2.1.2, 6.2.1.3), no gene assigned.
- ATP + CoA + ocdca → PPi + H+ + AMP + strcoa in the cytosol. acyl-coenzyme A ligase (EC 6.2.1.2, 6.2.1.3), no gene assigned.
- ATP + CoA + ddca → PPi + H+ + AMP + Lauroyl-CoA in the cytosol. acyl-coenzyme A ligase (EC 6.2.1.2, 6.2.1.3), no gene assigned.
- ATP + CoA + Decanoate → PPi + H+ + AMP + Decanoyl-CoA in the cytosol. fatty-acid--CoA ligase (decanoate), peroxisomal (EC 6.2.1.2, 6.2.1.3), no gene assigned.
- ATP + CoA + Fatty acid (Iso-C16:1) ⇌ PPi + H+ + AMP + Iso-C16:1 CoA in the cytosol. fatty-acid--CoA ligase (Iso-C16:1) (EC 6.2.1.2, 6.2.1.3), no gene assigned.
- ATP + CoA + Fatty acid (Anteiso-C17:1) ⇌ PPi + H+ + AMP + Anteiso-C17:1 CoA in the cytosol. fatty-acid--CoA ligase (anteiso-C17:1) (EC 6.2.1.2, 6.2.1.3), no gene assigned.
- ATP + CoA + Fatty acid (Iso-C17:1) ⇌ PPi + H+ + AMP + Iso-C17:1 CoA in the cytosol. fatty-acid--CoA ligase (Iso-C17:1) (EC 6.2.1.2, 6.2.1.3), no gene assigned.
- ATP + CoA + fa1 → PPi + AMP + Iso-C14:0 CoA in the cytosol. fatty-acid--CoA ligase (Iso-C14:0) (EC 6.2.1.2, 6.2.1.3), no gene assigned.
- ATP + CoA + fa4 → PPi + AMP + Anteiso-C15:0 CoA in the cytosol. fatty-acid--CoA ligase (anteiso-C15:0) (EC 6.2.1.2, 6.2.1.3), no gene assigned.
- ATP + CoA + fa3 → PPi + AMP + Iso-C15:0 CoA in the cytosol. fatty-acid--CoA ligase (Iso-C15:0) (EC 6.2.1.2, 6.2.1.3), no gene assigned.
- ATP + CoA + fa6 → PPi + AMP + Iso-C16:0 CoA in the cytosol. fatty-acid--CoA ligase (Iso-C16:0) (EC 6.2.1.2, 6.2.1.3), no gene assigned.
- ATP + CoA + fa11 → PPi + AMP + Iso-C17:0 CoA in the cytosol. fatty-acid--CoA ligase (Iso-C17:0) (EC 6.2.1.2, 6.2.1.3), no gene assigned.
- ATP + CoA + Oleate → PPi + H+ + AMP + cis-octadec-9-enoyl-coa in the cytosol. acyl coa transferase (c18:1(c9)) (EC 6.2.1.2, 6.2.1.3), no gene assigned.
- NAD + (2R)-3-hydroxy-2-methylpropanoate ⇌ H+ + NADH + (2S)-2-methyl-3-oxopropanoate in the cytosol. 3-Hydroxy-2-methylpropanoate:NAD+ oxidoreductase (EC 1.1.1.35), encoded by AP019716_1_321.

Genes: AP019716_1_414, AP019716_1_2097, AP019716_1_318, AP019716_1_321, AP019716_1_317

Subsystem: oleate beta-oxidation